160404.0 (lanl/friendlyNets): superpathway of chorismate metabolism
Organism: Anaerotignum lactatifermentans
3 reactions.
The model file names no subsystems; reactions are grouped by the subsystem or pathway that their identifiers have in BiGG, VMH, KEGG or MetaCyc, so a group may be only a fragment of its pathway.

1. 1,4-dihydroxy-2-naphthoate octaprenyltransferase, EC 2.5.1.74
   1-4-Dihydroxy-2-naphthoate + Farnesylfarnesylgeraniol -> CO2 + PPi + 2-Demethylmenaquinol 8  (cytosol)

2. S-adenosylmethione:2-demthylmenaquinole methyltransferase (menaquinone 8), EC 2.1.1.163
   S-Adenosyl-L-methionine + 2-Demethylmenaquinol 8 -> S-Adenosyl-homocysteine + H+ + Menaquinol 8  (cytosol)

3. 5-demethylubiquinone-8 methyltransferase, EC 2.1.1.64
   S-Adenosyl-L-methionine + 2-Octaprenyl-3-methyl-5-hydroxy-6-methoxy-1,4-benzoquinone -> S-Adenosyl-homocysteine + H+ + Ubiquinol-8  (cytosol)